A KEGG organism pathway
Organism: Buchnera aphidicola Bp (Baizongia pistaciae) (Prokaryotes > Bacteria > Enterobacteria > Buchnera)
Derived from the reference map by orthology, which does not show that the pathway is active here.

[Genes]
  gapA (bbp_276): glyceraldehyde 3-phosphate dehydrogenase [K00134; EC 1.2.1.12]

The pathway described above: Pathogenic Escherichia coli infection - Buchnera aphidicola Bp (Baizongia pistaciae)
KEGG pathway bab05130
Class: Human Diseases > Infectious disease: bacterial
